Aminobenzoate degradation in Anaeroglobus geminatus (metagenomic species pangenome msp_1034)
Subsystem of Gut microbiome atlas model msp_1034, a genome-scale metabolic model of Anaeroglobus geminatus (metagenomic species pangenome msp_1034). It holds 5 reactions.
The model file names no subsystems; reactions are grouped by the subsystem or pathway that their identifiers have in BiGG, VMH, KEGG or MetaCyc, so a group may be only a fragment of its pathway.

1. 4-Hydroxybenzoate carboxy-lyase, EC 4.1.1.61
   H+ + 4-Hydroxybenzoate → CO2 + Phenol  (cytosol)

2. NADPH:p-benzoquinone oxidoreductase, EC 1.6.5.6, 1.6.5.2
   NADPH + H+ + Chinone → NADP + Quinol  (cytosol)

3. Acylamide aminohydrolase, EC 3.5.1.4
   H2O + Benzamide → NH3 + Benzoate  (cytosol)

4. Nitrile aminohydrolase, EC 3.5.5.1
   2 H2O + Cyanobenzene ⇌ NH3 + Benzoate  (cytosol)

5. 3-hydroxy-5-oxohexanoyl-CoA:acetate CoA-transferase, EC 2.8.3.8
   Acetyl-CoA + 3-Hydroxy-5-oxohexanoate ⇌ Acetate + 3-Hydroxy-5-oxohexanoyl-CoA  (cytosol)